PlantCoreMetabolism v1.3.0 (NAMlab/PlantEd): sulfatereductionI(assimilatory)
Organism: an organism or community that the file does not name
3 reactions.

1. SULFATE-ADENYLYLTRANS-RXN:Sulfate adenylyltransferase (SULFATE_ADENYLYLTRANS_RXN_p_root), EC 2.7.7.4
   0.45 H+ + SULFATE + ATP -> APS + PPI  (plastid)

2. SULFATE-ADENYLYLTRANS-RXN:Sulfate adenylyltransferase (SULFATE_ADENYLYLTRANS_RXN_p_stem), EC 2.7.7.4
   SULFATE + 0.45 H+ + ATP -> APS + PPI  (plastid)

3. SULFATE-ADENYLYLTRANS-RXN:Sulfate adenylyltransferase (SULFATE_ADENYLYLTRANS_RXN_p_leaf), EC 2.7.7.4
   SULFATE + 0.45 H+ + ATP -> APS + PPI  (plastid)